# Metabolic pathways - Pseudomonas amygdali (part 5 of 9)
KEGG pathway pamg01100
Organism: Pseudomonas amygdali (Prokaryotes > Bacteria > other Gammaproteobacteria > Pseudomonas)
Derived from the reference map by orthology, which does not show that the pathway is active here.

Cobalamin biosynthesis, aerobic, uroporphyrinogen III => precorrin 2 => cobyrinate a,c-diamide (module M00925, partly present):
8. Precorrin 6Y <=> Precorrin 8X. 2 S-Adenosyl-L-methionine + Precorrin 6Y <=> 2 S-Adenosyl-L-homocysteine + Precorrin 8X + CO2 (R05149, EC 2.1.1.132). Catalysed by precorrin-6B C5,15-methyltransferase / cobalt-precorrin-6B C5,C15-methyltransferase: BKM19_025870.
9. Precorrin 8X <=> Hydrogenobyrinate (R05177, EC 5.4.99.61). Catalysed by precorrin-8X/cobalt-precorrin-8 methylmutase: BKM19_025860.
10. Hydrogenobyrinate <=> Hydrogenobyrinate a,c diamide. Hydrogenobyrinate + 2 L-Glutamine + 2 ATP + 2 H2O <=> Hydrogenobyrinate a,c diamide + 2 Orthophosphate + 2 L-Glutamate + 2 ADP (R05224, EC 6.3.5.9). Catalysed by cobyrinic acid a,c-diamide synthase: BKM19_021945.
11. Hydrogenobyrinate a,c diamide <=> Cob(II)yrinate a,c diamide. Hydrogenobyrinate a,c diamide + Cobalt ion + ATP + H2O <=> Cob(II)yrinate a,c diamide + Orthophosphate + ADP + H+ (R05227, EC 6.6.1.2). Catalysed by cobaltochelatase CobN: BKM19_017700.

Reductive citrate cycle (Arnon-Buchanan cycle) (module M00173, partly present):
1. Acetyl-CoA <=> Pyruvate. Reaction R01196 or R10866. No gene is listed for this step.
2. Pyruvate <=> Phosphoenolpyruvate. ATP + Pyruvate + H2O <=> AMP + Phosphoenolpyruvate + Orthophosphate (R00199, EC 2.7.9.2). Catalysed by pyruvate, water dikinase: BKM19_013100.
3. Phosphoenolpyruvate <=> Oxaloacetate. Orthophosphate + Oxaloacetate <=> H2O + Phosphoenolpyruvate + CO2 (R00345, EC 4.1.1.31). Catalysed by phosphoenolpyruvate carboxylase: BKM19_009560.
  Alternative to steps 2-3: Pyruvate <=> Oxaloacetate. ATP + Pyruvate + HCO3- <=> ADP + Orthophosphate + Oxaloacetate (R00344, EC 6.4.1.1). Catalysed by pyruvate carboxylase subunit A: BKM19_029275; pyruvate carboxylase subunit B: oadA (BKM19_029270).
4. Oxaloacetate <=> (S)-Malate. Reaction R00342. No gene is listed for this step.
5. (S)-Malate <=> Fumarate. Reaction R01082 (BKM19_023855, BKM19_021840, aspA), as in step 9 of module M00009.
6. Fumarate <=> Succinate. Reaction R02164 (BKM19_012650, sdhB, sdhC, sdhD), as in step 8 of module M00009.
7. Succinate <=> Succinyl-CoA. Reaction R00405 (BKM19_012680, BKM19_012675), as in step 7 of module M00009.
8. Succinyl-CoA <=> 2-Oxoglutarate. Reaction R01197. No gene is listed for this step.
9. 2-Oxoglutarate <=> Isocitrate. Reaction R00267 (BKM19_018700), as in step 3 of module M00009.
10. Isocitrate <=> cis-Aconitate. Reaction R01900 (acnB), as in step 2 of module M00009.
11. cis-Aconitate <=> Citrate. Reaction R01325 (acnB), as in step 2 of module M00009.
12. Citrate <=> (3S)-Citryl-CoA. Reaction R01322. No gene is listed for this step.
13. (3S)-Citryl-CoA <=> Oxaloacetate + Acetyl-CoA. Reaction R00354. No gene is listed for this step.

KDO2-lipid A biosynthesis, Raetz pathway, LpxL-LpxM type (module M00060, partly present):
1. UDP-N-acetyl-alpha-D-glucosamine <=> UDP-3-O-(3-hydroxytetradecanoyl)-N-acetylglucosamine. (3R)-3-Hydroxytetradecanoyl-[acyl-carrier protein] + UDP-N-acetyl-alpha-D-glucosamine <=> Acyl-carrier protein + UDP-3-O-(3-hydroxytetradecanoyl)-N-acetylglucosamine (R04567, EC 2.3.1.129). Catalysed by UDP-N-acetylglucosamine acyltransferase: BKM19_009740.
2. UDP-3-O-(3-hydroxytetradecanoyl)-N-acetylglucosamine <=> UDP-3-O-(3-hydroxytetradecanoyl)-D-glucosamine. UDP-3-O-(3-hydroxytetradecanoyl)-N-acetylglucosamine + H2O <=> UDP-3-O-(3-hydroxytetradecanoyl)-D-glucosamine + Acetate (R04587, EC 3.5.1.108). Catalysed by UDP-3-O-[3-hydroxymyristoyl] N-acetylglucosamine deacetylase: BKM19_024145.
3. UDP-3-O-(3-hydroxytetradecanoyl)-D-glucosamine <=> UDP-2,3-bis(3-hydroxytetradecanoyl)glucosamine. UDP-3-O-(3-hydroxytetradecanoyl)-D-glucosamine + (3R)-3-Hydroxytetradecanoyl-[acyl-carrier protein] <=> UDP-2,3-bis(3-hydroxytetradecanoyl)glucosamine + Acyl-carrier protein (R04550, EC 2.3.1.191). Catalysed by UDP-3-O-[3-hydroxymyristoyl] glucosamine N-acyltransferase: lpxD (BKM19_009730).
4. UDP-2,3-bis(3-hydroxytetradecanoyl)glucosamine <=> Lipid X. UDP-2,3-bis(3-hydroxytetradecanoyl)glucosamine + H2O <=> UMP + Lipid X (R04549, EC 3.6.1.54). Catalysed by UDP-2,3-diacylglucosamine hydrolase: lpxH (BKM19_010905).
5. UDP-2,3-bis(3-hydroxytetradecanoyl)glucosamine + Lipid X <=> Lipid A disaccharide. Reaction R04606. No gene is listed for this step.
6. Lipid A disaccharide <=> 2,3,2'3'-Tetrakis(3-hydroxytetradecanoyl)-D-glucosaminyl-1,6-beta-D-glucosamine 1,4'-bisphosphate. ATP + Lipid A disaccharide <=> ADP + 2,3,2'3'-Tetrakis(3-hydroxytetradecanoyl)-D-glucosaminyl-1,6-beta-D-glucosamine 1,4'-bisphosphate (R04657, EC 2.7.1.130). Catalysed by tetraacyldisaccharide 4'-kinase: BKM19_010655.
7. 2,3,2'3'-Tetrakis(3-hydroxytetradecanoyl)-D-glucosaminyl-1,6-beta-D-glucosamine 1,4'-bisphosphate <=> 3-Deoxy-D-manno-octulosonyl-lipid IV(A). 2,3,2'3'-Tetrakis(3-hydroxytetradecanoyl)-D-glucosaminyl-1,6-beta-D-glucosamine 1,4'-bisphosphate + CMP-3-deoxy-D-manno-octulosonate <=> 3-Deoxy-D-manno-octulosonyl-lipid IV(A) + CMP (R04658, EC 2.4.99.12). Catalysed by 3-deoxy-D-manno-octulosonic-acid transferase: BKM19_004325.
8. 3-Deoxy-D-manno-octulosonyl-lipid IV(A) <=> KDO2-lipid IVA. 3-Deoxy-D-manno-octulosonyl-lipid IV(A) + CMP-3-deoxy-D-manno-octulosonate <=> KDO2-lipid IVA + CMP (R05074, EC 2.4.99.13). Catalysed by 3-deoxy-D-manno-octulosonic-acid transferase: BKM19_004325.
9. KDO2-lipid IVA <=> Lauroyl-KDO2-lipid IV(A). Dodecanoyl-[acyl-carrier protein] + KDO2-lipid IVA <=> Lauroyl-KDO2-lipid IV(A) + Acyl-carrier protein (R05146, EC 2.3.1.241). Catalysed by Kdo2-lipid IVA lauroyltransferase/acyltransferase: BKM19_000600, BKM19_010550.
10. Lauroyl-KDO2-lipid IV(A) <=> KDO2-lipid A. Reaction R05075. No gene is listed for this step.

Methionine biosynthesis, aspartate => homoserine => methionine (module M00017, partly present):
1. L-Aspartate <=> 4-Phospho-L-aspartate. Reaction R00480 (BKM19_021020), as in step 1 of module M00016.
2. 4-Phospho-L-aspartate <=> L-Aspartate 4-semialdehyde. Reaction R02291 (asd), as in step 2 of module M00016.
3. L-Aspartate 4-semialdehyde <=> L-Homoserine. Reaction R01773 (BKM19_009415), as in step 3 of module M00018. Alternatively: Reaction R01775 (BKM19_009415), as in step 3 of module M00018.
4. L-Homoserine <=> O-Succinyl-L-homoserine. Succinyl-CoA + L-Homoserine <=> CoA + O-Succinyl-L-homoserine (R01777, EC 2.3.1.46). Catalysed by homoserine O-acetyltransferase/O-succinyltransferase: BKM19_003960.
5. O-Succinyl-L-homoserine <=> L-Cystathionine. Reaction R03260. No gene is listed for this step.
6. From the product of step 3: L-Homoserine <=> O-Phospho-L-homoserine. Reaction R01771 (thrH, BKM19_002885), as in step 4 of module M00018.
7. O-Phospho-L-homoserine <=> L-Cystathionine. Reaction R13363. No gene is listed for this step.
8. L-Cystathionine <=> L-Homocysteine. L-Cystathionine + H2O <=> L-Homocysteine + Ammonia + Pyruvate (R01286, EC 4.4.1.13). Catalysed by cysteine-S-conjugate beta-lyase: metC (BKM19_004685).
9. L-Homocysteine <=> L-Methionine. 5-Methyltetrahydrofolate + L-Homocysteine <=> Tetrahydrofolate + L-Methionine (R00946, EC 2.1.1.13). Catalysed by 5-methyltetrahydrofolate--homocysteine methyltransferase: BKM19_015335.

C5 isoprenoid biosynthesis, non-mevalonate pathway (module M00096, partly present):
1. D-Glyceraldehyde 3-phosphate + Pyruvate <=> 1-Deoxy-D-xylulose 5-phosphate. Pyruvate + D-Glyceraldehyde 3-phosphate <=> 1-Deoxy-D-xylulose 5-phosphate + CO2 (R05636, EC 2.2.1.7). Catalysed by 1-deoxy-D-xylulose-5-phosphate synthase: BKM19_004670.
2. 1-Deoxy-D-xylulose 5-phosphate <=> 2-C-Methyl-D-erythritol 4-phosphate. 2-C-Methyl-D-erythritol 4-phosphate + NADP+ <=> 1-Deoxy-D-xylulose 5-phosphate + NADPH + H+ (R05688, EC 1.1.1.267). Catalysed by 1-deoxy-D-xylulose-5-phosphate reductoisomerase: BKM19_009710.
3. 2-C-Methyl-D-erythritol 4-phosphate <=> 4-(Cytidine 5'-diphospho)-2-C-methyl-D-erythritol. 2-C-Methyl-D-erythritol 4-phosphate + CTP <=> 4-(Cytidine 5'-diphospho)-2-C-methyl-D-erythritol + Diphosphate (R05633, EC 2.7.7.60). Catalysed by 2-C-methyl-D-erythritol 4-phosphate cytidylyltransferase: BKM19_009790.
4. 4-(Cytidine 5'-diphospho)-2-C-methyl-D-erythritol <=> 2-Phospho-4-(cytidine 5'-diphospho)-2-C-methyl-D-erythritol. 4-(Cytidine 5'-diphospho)-2-C-methyl-D-erythritol + ATP <=> 2-Phospho-4-(cytidine 5'-diphospho)-2-C-methyl-D-erythritol + ADP (R05634, EC 2.7.1.148). Catalysed by 4-diphosphocytidyl-2-C-methyl-D-erythritol kinase: BKM19_007425.
5. 2-Phospho-4-(cytidine 5'-diphospho)-2-C-methyl-D-erythritol <=> 2-C-Methyl-D-erythritol 2,4-cyclodiphosphate. 2-Phospho-4-(cytidine 5'-diphospho)-2-C-methyl-D-erythritol <=> 2-C-Methyl-D-erythritol 2,4-cyclodiphosphate + CMP (R05637, EC 4.6.1.12). Catalysed by 2-C-methyl-D-erythritol 2,4-cyclodiphosphate synthase: BKM19_009810.
6. 2-C-Methyl-D-erythritol 2,4-cyclodiphosphate <=> 1-Hydroxy-2-methyl-2-butenyl 4-diphosphate. 2-C-Methyl-D-erythritol 2,4-cyclodiphosphate + 2 Reduced ferredoxin <=> 1-Hydroxy-2-methyl-2-butenyl 4-diphosphate + H2O + 2 Oxidized ferredoxin (R08689, EC 1.17.7.1). Catalysed by (E)-4-hydroxy-3-methylbut-2-enyl-diphosphate synthase: BKM19_009160. Alternatively: 1-Hydroxy-2-methyl-2-butenyl 4-diphosphate + H2O + Oxidized flavodoxin <=> 2-C-Methyl-D-erythritol 2,4-cyclodiphosphate + Reduced flavodoxin (R10859, EC 1.17.7.3). Catalysed by (E)-4-hydroxy-3-methylbut-2-enyl-diphosphate synthase: BKM19_009160.
7. 1-Hydroxy-2-methyl-2-butenyl 4-diphosphate <=> Isopentenyl diphosphate. 1-Hydroxy-2-methyl-2-butenyl 4-diphosphate + 2 Reduced ferredoxin + 2 H+ <=> Isopentenyl diphosphate + 2 Oxidized ferredoxin + H2O (R05884, EC 1.17.7.4). Catalysed by 4-hydroxy-3-methylbut-2-en-1-yl diphosphate reductase: BKM19_005265.
8. Isopentenyl diphosphate <=> Dimethylallyl diphosphate. Reaction R01123. No gene is listed for this step.

Thiamine biosynthesis, prokaryotes, AIR (+ DXP/glycine) => TMP/TPP (module M00895, partly present):
1. Sulfur-carrier protein <=> Adenylyl-[sulfur-carrier protein]. Reaction R07459. No gene is listed for this step.
2. Adenylyl-[sulfur-carrier protein] <=> Thiocarboxy-[sulfur-carrier protein]. [Enzyme]-S-sulfanylcysteine + Adenylyl-[sulfur-carrier protein] + Reduced acceptor <=> AMP + Thiocarboxy-[sulfur-carrier protein] + [Enzyme]-cysteine + Acceptor (R07461, EC 2.8.1.4). Catalysed by tRNA uracil 4-sulfurtransferase: BKM19_027930.
3. New starting compound: Glycine <=> Iminoglycine. Glycine + Oxygen <=> Iminoglycine + Hydrogen peroxide (R07463, EC 1.4.3.19). Catalysed by glycine oxidase: BKM19_001415, thiO (BKM19_005305), BKM19_030350.
4. 1-Deoxy-D-xylulose 5-phosphate + Iminoglycine + Thiocarboxy-[sulfur-carrier protein] <=> 2-[(2R,5Z)-2-Carboxy-4-methylthiazol-5(2H)-ylidene]ethyl phosphate. 1-Deoxy-D-xylulose 5-phosphate + Iminoglycine + Thiocarboxy-[sulfur-carrier protein] <=> 2-[(2R,5Z)-2-Carboxy-4-methylthiazol-5(2H)-ylidene]ethyl phosphate + Sulfur-carrier protein + 2 H2O (R10247, EC 2.8.1.10). Catalysed by thiazole synthase: BKM19_027505.
5. 2-[(2R,5Z)-2-Carboxy-4-methylthiazol-5(2H)-ylidene]ethyl phosphate <=> 2-(2-Carboxy-4-methylthiazol-5-yl)ethyl phosphate. Reaction R09977. No gene is listed for this step.
6. New starting compound: Aminoimidazole ribotide <=> 4-Amino-2-methyl-5-(phosphooxymethyl)pyrimidine. Aminoimidazole ribotide + S-Adenosyl-L-methionine <=> 4-Amino-2-methyl-5-(phosphooxymethyl)pyrimidine + 5'-Deoxyadenosine + L-Methionine + Formate + CO (R03472, EC 4.1.99.17). Catalysed by phosphomethylpyrimidine synthase: BKM19_004340.
7. 4-Amino-2-methyl-5-(phosphooxymethyl)pyrimidine <=> 4-Amino-5-hydroxymethyl-2-methylpyrimidine diphosphate. ATP + 4-Amino-2-methyl-5-(phosphooxymethyl)pyrimidine <=> ADP + 4-Amino-5-hydroxymethyl-2-methylpyrimidine diphosphate (R04509, EC 2.7.4.7). Catalysed by hydroxymethylpyrimidine/phosphomethylpyrimidine kinase: BKM19_025475.
8. 4-Amino-5-hydroxymethyl-2-methylpyrimidine diphosphate + 2-(2-Carboxy-4-methylthiazol-5-yl)ethyl phosphate <=> Thiamin monophosphate. 4-Amino-5-hydroxymethyl-2-methylpyrimidine diphosphate + 2-(2-Carboxy-4-methylthiazol-5-yl)ethyl phosphate <=> Thiamin monophosphate + Diphosphate + CO2 (R10712, EC 2.5.1.3). Catalysed by thiamine-phosphate pyrophosphorylase: BKM19_025480.
9. Thiamin monophosphate <=> Thiamin diphosphate. ATP + Thiamin monophosphate <=> ADP + Thiamin diphosphate (R00617, EC 2.7.4.16). Catalysed by thiamine-monophosphate kinase: thiL (BKM19_026100).

De novo pyrimidine biosynthesis, glutamine (+ PRPP) => UMP (module M00051, partly present):
1. L-Glutamine <=> Carbamoyl phosphate. 2 ATP + L-Glutamine + HCO3- + H2O <=> 2 ADP + Orthophosphate + L-Glutamate + Carbamoyl phosphate (R00575, EC 6.3.5.5). Catalysed by carbamoyl-phosphate synthase large subunit: carB (BKM19_024680); carbamoyl-phosphate synthase small subunit: BKM19_024685.
2. Carbamoyl phosphate <=> N-Carbamoyl-L-aspartate. Carbamoyl phosphate + L-Aspartate <=> Orthophosphate + N-Carbamoyl-L-aspartate (R01397, EC 2.1.3.2). Catalysed by aspartate carbamoyltransferase catalytic subunit: pyrB (BKM19_004015).
3. N-Carbamoyl-L-aspartate <=> (S)-Dihydroorotate. (S)-Dihydroorotate + H2O <=> N-Carbamoyl-L-aspartate (R01993, EC 3.5.2.3). Catalysed by dihydroorotase: BKM19_004010, BKM19_023075.
4. (S)-Dihydroorotate <=> Orotate. (S)-Dihydroorotate + Quinone <=> Orotate + Hydroquinone (R01868, EC 1.3.5.2). Catalysed by dihydroorotate dehydrogenase: BKM19_013185.
5. Orotate + 5-Phospho-alpha-D-ribose 1-diphosphate <=> Orotidine 5'-phosphate. Orotidine 5'-phosphate + Diphosphate <=> Orotate + 5-Phospho-alpha-D-ribose 1-diphosphate (R01870, EC 2.4.2.10). Catalysed by orotate phosphoribosyltransferase: BKM19_002565.
6. Orotidine 5'-phosphate <=> UMP. Orotidine 5'-phosphate <=> UMP + CO2 (R00965, EC 4.1.1.23). Catalysed by orotidine-5'-phosphate decarboxylase: BKM19_011490.

Leucine degradation, leucine => acetoacetate + acetyl-CoA (module M00036, partly present):
1. L-Leucine <=> 4-Methyl-2-oxopentanoate. L-Leucine + 2-Oxoglutarate <=> 4-Methyl-2-oxopentanoate + L-Glutamate (R01090, EC 2.6.1.42). Catalysed by branched-chain amino acid aminotransferase: BKM19_008610.
2. 4-Methyl-2-oxopentanoate + Enzyme N6-(lipoyl)lysine => [Dihydrolipoyllysine-residue (2-methylpropanoyl)transferase] S-(3-methylbutanoyl)dihydrolipoyllysine. Reaction R07601 then R07602. No gene is listed for this step.
3. [Dihydrolipoyllysine-residue (2-methylpropanoyl)transferase] S-(3-methylbutanoyl)dihydrolipoyllysine <=> 3-Methylbutanoyl-CoA + Enzyme N6-(dihydrolipoyl)lysine. Reaction R04097. No gene is listed for this step.
4. Enzyme N6-(dihydrolipoyl)lysine <=> Enzyme N6-(lipoyl)lysine. Reaction R07618 (lpdA), as in step 6 of module M00009.
5. From the product of step 3: 3-Methylbutanoyl-CoA <=> 3-Methylcrotonyl-CoA. 3-Methylbutanoyl-CoA + FAD <=> 3-Methylcrotonyl-CoA + FADH2 (R04095, EC 1.3.8.4, 1.3.8.7). Catalysed by acyl-CoA dehydrogenase: BKM19_015395; isovaleryl-CoA dehydrogenase: BKM19_015370.
6. 3-Methylcrotonyl-CoA <=> 3-Methylglutaconyl-CoA. ATP + 3-Methylcrotonyl-CoA + HCO3- <=> ADP + Orthophosphate + 3-Methylglutaconyl-CoA (R04138, EC 6.4.1.4). Catalysed by 3-methylcrotonyl-CoA carboxylase alpha subunit: BKM19_015355; 3-methylcrotonyl-CoA carboxylase beta subunit: BKM19_015365.
7. 3-Methylglutaconyl-CoA <=> (S)-3-Hydroxy-3-methylglutaryl-CoA. (S)-3-Hydroxy-3-methylglutaryl-CoA <=> 3-Methylglutaconyl-CoA + H2O (R02085, EC 4.2.1.18). Catalysed by methylglutaconyl-CoA hydratase: BKM19_015360.
8. (S)-3-Hydroxy-3-methylglutaryl-CoA <=> Acetoacetate. (S)-3-Hydroxy-3-methylglutaryl-CoA <=> Acetyl-CoA + Acetoacetate (R01360, EC 4.1.3.4). Catalysed by hydroxymethylglutaryl-CoA lyase: BKM19_015380.

Lysine degradation, bacteria, L-lysine => D-lysine => succinate (module M00960, partly present):
1. L-Lysine <=> D-Lysine. Reaction R00460. No gene is listed for this step.
2. D-Lysine <=> 6-Amino-2-oxohexanoate. Reaction R13034. No gene is listed for this step.
3. 6-Amino-2-oxohexanoate <=> Delta1-Piperideine-2-carboxylate. 6-Amino-2-oxohexanoate <=> Delta1-Piperideine-2-carboxylate + H2O (R04175). Non-enzymatic.
4. Delta1-Piperideine-2-carboxylate <=> L-Pipecolate. L-Pipecolate + NADP+ <=> Delta1-Piperideine-2-carboxylate + NADPH + H+ (R02203, EC 1.5.1.21). Catalysed by delta1-piperideine-2-carboxylate reductase: BKM19_013455.
5. L-Pipecolate <=> (S)-2,3,4,5-Tetrahydropyridine-2-carboxylate. (S)-2,3,4,5-Tetrahydropyridine-2-carboxylate <=> L-Pipecolate (R08414). Catalysed by L-pipecolate oxidase: BKM19_020605.
6. (S)-2,3,4,5-Tetrahydropyridine-2-carboxylate <=> L-2-Aminoadipate 6-semialdehyde. Reaction R02317. No gene is listed for this step.
7. L-2-Aminoadipate 6-semialdehyde <=> L-2-Aminoadipate (R13037). Catalysed by L-aminoadipate-semialdehyde dehydrogenase: BKM19_020610.
8. L-2-Aminoadipate <=> 2-Oxoadipate. L-2-Aminoadipate + 2-Oxoglutarate <=> 2-Oxoadipate + L-Glutamate (R01939, EC 2.6.1.39). Catalysed by 2-aminoadipate transaminase: BKM19_011515; 2-aminoadipate transaminase: BKM19_020615.
9. 2-Oxoadipate <=> (R)-2-Hydroxyglutarate. 2-Oxoadipate + Oxygen <=> (R)-2-Hydroxyglutarate + CO2 (R13011, EC 1.13.11.93). Catalysed by 2-oxoadipate dioxygenase/decarboxylase: BKM19_020620.
10. (R)-2-Hydroxyglutarate <=> 2-Oxoglutarate (R13036, EC 1.1.-.-). Catalysed by (R)-2-hydroxyglutarate dehydrogenase: BKM19_015690.
11. 2-Oxoglutarate <=> Succinate. Reaction R12216. No gene is listed for this step.

Glyoxylate cycle (module M00012, partly present):
1. Acetyl-CoA + Oxaloacetate <=> Citrate. Reaction R00351 (gltA, BKM19_013075), as in step 1 of module M00009.
2. Citrate <=> cis-Aconitate. Reaction R01325 (acnB), as in step 2 of module M00009.
3. cis-Aconitate <=> Isocitrate. Reaction R01900 (acnB), as in step 2 of module M00009.
4. Isocitrate <=> Glyoxylate. Isocitrate <=> Succinate + Glyoxylate (R00479, EC 4.1.3.1). Catalysed by isocitrate/methylisocitrate lyase: BKM19_018740.
5. Acetyl-CoA + Glyoxylate <=> (S)-Malate. (S)-Malate + CoA <=> Acetyl-CoA + H2O + Glyoxylate (R00472, EC 2.3.3.9). Catalysed by malate synthase: BKM19_027270.
6. (S)-Malate <=> Oxaloacetate. Reaction R00342. No gene is listed for this step.

Trehalose biosynthesis, D-glucose-1P => trehalose (module M00565, partly present):
1. D-Glucose 1-phosphate <=> ADP-glucose. Reaction R00948. No gene is listed for this step.
2. ADP-glucose <=> Amylose. ADP-glucose + Amylose <=> ADP + Amylose (R02421, EC 2.4.1.21). Catalysed by starch synthase: BKM19_017585.
3. Amylose <=> Starch (R02110, EC 2.4.1.18). Catalysed by 1,4-alpha-glucan branching enzyme: BKM19_015480.
4. Starch <=> Maltodextrin. Starch + n H2O <=> (n+1) Maltodextrin (R11261, EC 3.2.1.68). Catalysed by isoamylase: glgX (BKM19_017610).
5. Maltodextrin <=> 1-alpha-D-[(1->4)-alpha-D-Glucosyl](n-1)-alpha-D-glucopyranoside (R01824, EC 5.4.99.15). Catalysed by (1->4)-alpha-D-glucan 1-alpha-D-glucosylmutase: BKM19_017600.
6. 1-alpha-D-[(1->4)-alpha-D-Glucosyl](n-1)-alpha-D-glucopyranoside <=> alpha,alpha-Trehalose. 1-alpha-D-[(1->4)-alpha-D-Glucosyl](n-1)-alpha-D-glucopyranoside + H2O <=> alpha,alpha-Trehalose + Maltodextrin (R11256, EC 3.2.1.141). Catalysed by maltooligosyltrehalose trehalohydrolase: treZ (BKM19_017590).

ADP-LDmanHep biosynthesis, sedoheptulose-7P => ADP-LDmanHep (module M00064, partly present):
1. Sedoheptulose 7-phosphate <=> D-glycero-beta-D-manno-Heptose 7-phosphate (R05645, EC 5.3.1.28). Catalysed by D-sedoheptulose 7-phosphate isomerase: BKM19_024245.
2. D-glycero-beta-D-manno-Heptose 7-phosphate <=> D-glycero-beta-D-manno-Heptose 1,7-bisphosphate. ATP + D-glycero-beta-D-manno-Heptose 7-phosphate <=> ADP + D-glycero-beta-D-manno-Heptose 1,7-bisphosphate (R05646, EC 2.7.1.167). Catalysed by D-beta-D-heptose 7-phosphate kinase / D-beta-D-heptose 1-phosphate adenosyltransferase: BKM19_004300.
3. D-glycero-beta-D-manno-Heptose 1,7-bisphosphate <=> D-glycero-beta-D-manno-Heptose 1-phosphate. D-glycero-beta-D-manno-Heptose 1,7-bisphosphate + H2O <=> D-glycero-beta-D-manno-Heptose 1-phosphate + Orthophosphate (R05647, EC 3.1.3.82). Catalysed by D-glycero-D-manno-heptose 1,7-bisphosphate phosphatase: BKM19_000580.
4. D-glycero-beta-D-manno-Heptose 1-phosphate <=> ADP-D-glycero-beta-D-manno-heptose. ATP + D-glycero-beta-D-manno-Heptose 1-phosphate <=> Diphosphate + ADP-D-glycero-beta-D-manno-heptose (R05644, EC 2.7.7.70). Catalysed by D-beta-D-heptose 7-phosphate kinase / D-beta-D-heptose 1-phosphate adenosyltransferase: BKM19_004300.
5. ADP-D-glycero-beta-D-manno-heptose <=> ADP-L-glycero-beta-D-manno-heptose. Reaction R05176. No gene is listed for this step.

Pantothenate biosynthesis, valine/L-aspartate => pantothenate (module M00119, partly present):
1. L-Valine <=> 3-Methyl-2-oxobutanoic acid. Reaction R01214 (BKM19_008610), as in step 5 of module M00019.
2. 3-Methyl-2-oxobutanoic acid <=> 2-Dehydropantoate. 5,10-Methylenetetrahydrofolate + 3-Methyl-2-oxobutanoic acid + H2O <=> Tetrahydrofolate + 2-Dehydropantoate (R01226, EC 2.1.2.11). Catalysed by 3-methyl-2-oxobutanoate hydroxymethyltransferase: panB (BKM19_006660).
3. 2-Dehydropantoate <=> (R)-Pantoate. (R)-Pantoate + NADP+ <=> 2-Dehydropantoate + NADPH + H+ (R02472, EC 1.1.1.169). Catalysed by 2-dehydropantoate 2-reductase: BKM19_013015, BKM19_024105.
4. New starting compound: L-Aspartate <=> beta-Alanine. Reaction R00489. No gene is listed for this step.
5. (R)-Pantoate + beta-Alanine <=> Pantothenate. ATP + (R)-Pantoate + beta-Alanine <=> AMP + Diphosphate + Pantothenate (R02473, EC 6.3.2.1). Catalysed by pantoate--beta-alanine ligase: BKM19_006655.

Pyrimidine degradation, uracil => 3-hydroxypropanoate (module M00939, partly present):
1. Uracil <=> (Z)-3-Ureidoacrylate peracid. Uracil + Reduced FMN + Oxygen <=> (Z)-3-Ureidoacrylate peracid + FMN (R09936, EC 1.14.99.46). Catalysed by pyrimidine oxygenase: rutA (BKM19_007705); flavin reductase: rutF (BKM19_007685).
2. (Z)-3-Ureidoacrylate peracid <=> (Z)-3-Peroxyaminoacrylate. (Z)-3-Ureidoacrylate peracid + H2O <=> (Z)-3-Peroxyaminoacrylate + Carbamate (R09947, EC 3.5.1.110). Catalysed by ureidoacrylate peracid hydrolase: rutB (BKM19_007700).
3. (Z)-3-Peroxyaminoacrylate <=> Aminoacrylate (R09982). Catalysed by aminoacrylate peracid reductase: rutC (BKM19_007695).
4. Aminoacrylate <=> 3-Oxopropanoate. Aminoacrylate + H2O <=> 3-Oxopropanoate + Ammonia (R09983, EC 3.5.1.-). Catalysed by aminoacrylate hydrolase: rutD (BKM19_007690).
5. 3-Oxopropanoate <=> 3-Hydroxypropanoate. Reaction R09289. No gene is listed for this step.

CDP-Abe biosynthesis, Glc-1P => CDP-Abe (module M01030, partly present):
1. D-Glucose 1-phosphate <=> CDP-glucose. CTP + D-Glucose 1-phosphate <=> Diphosphate + CDP-glucose (R00956, EC 2.7.7.33). Catalysed by glucose-1-phosphate cytidylyltransferase: rfbF (BKM19_007340).
2. CDP-glucose <=> CDP-4-dehydro-6-deoxy-D-glucose. CDP-glucose <=> CDP-4-dehydro-6-deoxy-D-glucose + H2O (R02426, EC 4.2.1.45). Catalysed by CDP-glucose 4,6-dehydratase: rfbG (BKM19_007325).
3. CDP-4-dehydro-6-deoxy-D-glucose <=> CDP-4-dehydro-3,6-dideoxy-D-glucose. CDP-4-dehydro-3,6-dideoxy-D-glucose + NAD+ + H2O <=> CDP-4-dehydro-6-deoxy-D-glucose + NADH + H+ (R03391, EC 1.17.1.1). Catalysed by CDP-4-dehydro-6-deoxyglucose reductase, E3: BKM19_003035. Alternatively: CDP-4-dehydro-3,6-dideoxy-D-glucose + NADP+ + H2O <=> CDP-4-dehydro-6-deoxy-D-glucose + NADPH + H+ (R03392, EC 1.17.1.1). Catalysed by CDP-4-dehydro-6-deoxyglucose reductase, E3: BKM19_003035.
4. CDP-4-dehydro-3,6-dideoxy-D-glucose <=> CDP-abequose. Reaction R08711. No gene is listed for this step.

GABA (gamma-Aminobutyrate) shunt (module M00027, partly present):
1. L-Glutamate <=> 4-Aminobutanoate. Reaction R00261. No gene is listed for this step.
2. 4-Aminobutanoate <=> Succinate semialdehyde. 4-Aminobutanoate + 2-Oxoglutarate <=> Succinate semialdehyde + L-Glutamate (R01648, EC 2.6.1.19). Catalysed by 4-aminobutyrate aminotransferase / (S)-3-amino-2-methylpropionate transaminase / 5-aminovalerate transaminase: gabT; 5-aminovalerate/4-aminobutyrate aminotransferase: BKM19_001040.
3. Succinate semialdehyde <=> Succinate. Succinate semialdehyde + NAD+ + H2O <=> Succinate + NADH + H+ (R00713, EC 1.2.1.16, 1.2.1.24). Catalysed by succinate-semialdehyde dehydrogenase / glutarate-semialdehyde dehydrogenase: BKM19_001045, BKM19_002120, BKM19_015055; succinate-semialdehyde dehydrogenase: BKM19_014960. Alternatively: Succinate semialdehyde + NADP+ + H2O <=> Succinate + NADPH + H+ (R00714, EC 1.2.1.16, 1.2.1.79). Catalysed by succinate-semialdehyde dehydrogenase / glutarate-semialdehyde dehydrogenase: BKM19_001045, BKM19_002120, BKM19_015055; succinate-semialdehyde dehydrogenase: BKM19_014960.

C10-C20 isoprenoid biosynthesis, bacteria (module M00364, partly present):
1. Dimethylallyl diphosphate + Isopentenyl diphosphate <=> Geranyl diphosphate. Dimethylallyl diphosphate + Isopentenyl diphosphate <=> Diphosphate + Geranyl diphosphate (R01658, EC 2.5.1.1). Catalysed by geranylgeranyl diphosphate synthase, type II: BKM19_004675.
2. Geranyl diphosphate + Isopentenyl diphosphate <=> trans,trans-Farnesyl diphosphate. Geranyl diphosphate + Isopentenyl diphosphate <=> Diphosphate + trans,trans-Farnesyl diphosphate (R02003, EC 2.5.1.10). Catalysed by geranylgeranyl diphosphate synthase, type II: BKM19_004675.
3. trans,trans-Farnesyl diphosphate + Isopentenyl diphosphate <=> Geranylgeranyl diphosphate. trans,trans-Farnesyl diphosphate + Isopentenyl diphosphate <=> Diphosphate + Geranylgeranyl diphosphate (R02061, EC 2.5.1.29). Catalysed by geranylgeranyl diphosphate synthase, type II: BKM19_004675.

GABA biosynthesis, prokaryotes, putrescine => GABA (module M00136, partly present):
1. Putrescine <=> gamma-L-Glutamylputrescine. Reaction R07414. No gene is listed for this step.
2. gamma-L-Glutamylputrescine <=> gamma-Glutamyl-gamma-aminobutyraldehyde. gamma-L-Glutamylputrescine + H2O + Oxygen <=> gamma-Glutamyl-gamma-aminobutyraldehyde + Ammonia + Hydrogen peroxide (R07415, EC 1.4.3.-). Catalysed by gamma-glutamylputrescine oxidase: BKM19_002670, BKM19_015125.
3. gamma-Glutamyl-gamma-aminobutyraldehyde <=> 4-(L-gamma-Glutamylamino)butanoate. gamma-Glutamyl-gamma-aminobutyraldehyde + NAD+ + H2O <=> 4-(L-gamma-Glutamylamino)butanoate + NADH + H+ (R07417, EC 1.2.1.99). Catalysed by 4-(gamma-glutamylamino)butanal dehydrogenase: BKM19_013650. Alternatively: gamma-Glutamyl-gamma-aminobutyraldehyde + NADP+ + H2O <=> 4-(L-gamma-Glutamylamino)butanoate + NADPH + H+ (R07418, EC 1.2.1.99). Catalysed by 4-(gamma-glutamylamino)butanal dehydrogenase: BKM19_013650.
4. 4-(L-gamma-Glutamylamino)butanoate <=> 4-Aminobutanoate. Reaction R07419. No gene is listed for this step.

C1-unit interconversion, prokaryotes (module M00140, partly present):
1. Tetrahydrofolate <=> 5,10-Methylenetetrahydrofolate. Reaction R00945 (glyA), as in step 4 of module M00975.
2. 5,10-Methylenetetrahydrofolate <=> 5,10-Methenyltetrahydrofolate. 5,10-Methylenetetrahydrofolate + NADP+ <=> 5,10-Methenyltetrahydrofolate + NADPH (R01220, EC 1.5.1.5). Catalysed by methylenetetrahydrofolate dehydrogenase (NADP+) / methenyltetrahydrofolate cyclohydrolase: BKM19_010960, BKM19_013925.
3. 5,10-Methenyltetrahydrofolate <=> 10-Formyltetrahydrofolate. 5,10-Methenyltetrahydrofolate + H2O <=> 10-Formyltetrahydrofolate + H+ (R01655, EC 3.5.4.9). Catalysed by methylenetetrahydrofolate dehydrogenase (NADP+) / methenyltetrahydrofolate cyclohydrolase: BKM19_010960, BKM19_013925.
4. 10-Formyltetrahydrofolate <=> Tetrahydrofolate. Reaction R00943. No gene is listed for this step.

Isoleucine biosynthesis, pyruvate => 2-oxobutanoate (module M00535, partly present):
1. Pyruvate <=> (R)-2-Methylmalate. Reaction R07399. No gene is listed for this step.
2. (R)-2-Methylmalate <=> 2-Methylmaleate. (R)-2-Methylmalate <=> 2-Methylmaleate + H2O (R03896, EC 4.2.1.35). Catalysed by 3-isopropylmalate/(R)-2-methylmalate dehydratase large subunit: leuC; 3-isopropylmalate/(R)-2-methylmalate dehydratase small subunit: leuD.
3. 2-Methylmaleate <=> D-erythro-3-Methylmalate. 2-Methylmaleate + H2O <=> D-erythro-3-Methylmalate (R03898, EC 4.2.1.35). Catalysed by 3-isopropylmalate/(R)-2-methylmalate dehydratase large subunit: leuC; 3-isopropylmalate/(R)-2-methylmalate dehydratase small subunit: leuD.
4. D-erythro-3-Methylmalate <=> 2-Oxobutanoate. 2-Oxobutanoate + CO2 + NADH + H+ <=> D-erythro-3-Methylmalate + NAD+ (R00994, EC 1.1.1.85). Catalysed by 3-isopropylmalate dehydrogenase: leuB.

Guanine ribonucleotide degradation, GMP => Urate (module M00959, partly present):
1. GMP <=> Guanosine. GMP + H2O <=> Guanosine + Orthophosphate (R01227, EC 3.1.3.5, 3.1.3.-). Catalysed by 5'-nucleotidase: BKM19_013020; 5'/3'-nucleotidase: BKM19_009820; GMP/IMP 5'-nucleotidase: BKM19_028670.
2. Guanosine <=> Guanine. Guanosine + Orthophosphate <=> Guanine + alpha-D-Ribose 1-phosphate (R02147, EC 2.4.2.1). Catalysed by purine-nucleoside/S-methyl-5'-thioadenosine phosphorylase / adenosine deaminase: pgeF; purine/pyrimidine-nucleoside phosphorylase: BKM19_011465.
3. Guanine <=> Xanthine. Reaction R01676. No gene is listed for this step.
4. Xanthine <=> Urate. Reaction R02103 (BKM19_014940, BKM19_025250, BKM19_014935, BKM19_025255, xdhA, xdhB, BKM19_014930, BKM19_025260), as in step 1 of module M00546.

Thiamine salvage pathway, HMP/HET => TMP (module M00899, partly present):
1. 5-(2-Hydroxyethyl)-4-methylthiazole <=> 4-Methyl-5-(2-phosphooxyethyl)thiazole. Reaction R04448. No gene is listed for this step.
2. New starting compound: 4-Amino-5-hydroxymethyl-2-methylpyrimidine <=> 4-Amino-2-methyl-5-(phosphooxymethyl)pyrimidine. ATP + 4-Amino-5-hydroxymethyl-2-methylpyrimidine <=> ADP + 4-Amino-2-methyl-5-(phosphooxymethyl)pyrimidine (R03471, EC 2.7.1.49). Catalysed by hydroxymethylpyrimidine/phosphomethylpyrimidine kinase: BKM19_025475.
3. 4-Amino-2-methyl-5-(phosphooxymethyl)pyrimidine <=> 4-Amino-5-hydroxymethyl-2-methylpyrimidine diphosphate. Reaction R04509 (BKM19_025475), as in step 7 of module M00895.
